Nicotinate and nicotinamide metabolism in Treponema pallidum subsp. pertenue (strain CDC2)
Subsystem of Path2Models BMID000000141171, a genome-scale metabolic model of Treponema pallidum subsp. pertenue (strain CDC2). It holds 11 reactions and 7 genes.
The model assigns no subsystems; reactions are grouped by the KEGG pathway of their KEGG reaction, so a group may be only a fragment of its pathway. Arrows are two-way because the pipeline did not curate directions.

reaction | equation | compartment | EC | gene rule | PMID
Nicotinate D-ribonucleoside:orthophosphate ribosyltransferase | H(+) + nicotinate + alpha-D-ribose 1-phosphate(2-) ⇌ beta-D-ribosylnicotinate + phosphate | intracellular | 2.4.2.1 | TPECDC2_0734 | -
Nicotinate D-ribonucleotide phosphohydrolase | nicotinate beta-D-ribonucleotide + H2O ⇌ beta-D-ribosylnicotinate + phosphate | intracellular | 3.1.3.5 | TPECDC2_0104 or TPECDC2_0419 | -
Nicotinate D-ribonucleotide:diphosphate phosphoribosyltransferase | H(+) + nicotinate + 5-phosphoribosyl diphosphate ⇌ diphosphate(3-) + nicotinate beta-D-ribonucleotide | intracellular | 2.4.2.11 | TPECDC2_0628 | -
ATP:nicotinamide-nucleotide adenylyltransferase | H(+) + nicotinate beta-D-ribonucleotide + ATP ⇌ diphosphate(3-) + deamido-NAD(2-) | intracellular | 2.7.7.1, 2.7.7.18 | TPECDC2_0741 | -
Deamido-NAD+:L-glutamine amido-ligase (AMP-forming) | H2O + ATP + deamido-NAD(2-) + L-glutamine zwitterion ⇌ H(+) + diphosphate(3-) + AMP + NAD(+) + L-glutamate | intracellular | 6.3.1.5, 6.3.5.1 | TPECDC2_0780 | -
ATP:nicotinamide-nucleotide adenylyltransferase | H(+) + ATP + beta-nicotinamide D-ribonucleotide ⇌ diphosphate(3-) + NAD(+) | intracellular | 2.7.7.1, 2.7.7.18 | TPECDC2_0741 | -
ATP:NAD+ 2'-phosphotransferase | H(+) + NADP(+) + ADP ⇌ ATP + NAD(+) | intracellular | 2.7.1.23 | TPECDC2_0441 | -
deamido-NAD+:ammonia ligase (AMP-forming) | H(+) + diphosphate(3-) + AMP + NAD(+) ⇌ NH4(+) + ATP + deamido-NAD(2-) | intracellular | 6.3.1.5, 6.3.5.1 | TPECDC2_0780 | -
NADPH:NAD+ oxidoreductase | NADPH + NAD(+) ⇌ NADH(2-) + NADP(+) | intracellular | 1.6.1.1, 1.6.1.2 | TPECDC2_0441 | -
Nicotinamide ribonucleotide phosphohydrolase | H2O + beta-nicotinamide D-ribonucleotide ⇌ beta-nicotinamide D-riboside + phosphate | intracellular | 3.1.3.5 | TPECDC2_0104 or TPECDC2_0419 | -
N-Ribosylnicotinamide:orthophosphate ribosyltransferase | H(+) + nicotinamide + alpha-D-ribose 1-phosphate(2-) ⇌ beta-nicotinamide D-riboside + phosphate | intracellular | 2.4.2.1 | TPECDC2_0734 | -

Genes: TPECDC2_0104, TPECDC2_0419, TPECDC2_0734, TPECDC2_0741, TPECDC2_0780, TPECDC2_0628, TPECDC2_0441